One subsystem of ecoli_k12_genome (kshitijtandon/fisabio-gapseq-workshop), a genome-scale metabolic model of an organism or community that the file does not name: 4 reactions and 1 gene.

reaction | equation | compartment | EC | gene rule | PMID
myristate-[acyl-carrier-protein] ligase | ATP + ACP + Myristic acid → PPi + H+ + AMP + Myristoyl-ACP | cytosol | 6.2.1.20 | NP_417313.1 | -
laurate-[acyl-carrier-protein] ligase | ATP + ACP + ddca → PPi + H+ + AMP + Dodecanoyl-ACP | cytosol | 6.2.1.20 | NP_417313.1 | -
acyl-[acyl-carrier-protein] synthetase  (n-C10:0) | ATP + ACP + Decanoate → PPi + H+ + AMP + Decanoyl-ACP | cytosol | 6.2.1.20 | NP_417313.1 | -
acyl-[acyl-carrier-protein] synthetase  (n-C8:0) | ATP + ACP + octanoate → PPi + H+ + AMP + Octanoyl-ACP | cytosol | 6.2.1.20 | NP_417313.1 | -

Subsystem: heptadecane biosynthesis